CAKI_1_Zielinski_2017_core (PhysiCelldFBA/dfba_sbml_models): Folate Metabolism
Organism: Homo sapiens
5 reactions and 6 genes.
The model file names no subsystems; reactions are grouped by the subsystem or pathway that their identifiers have in BiGG, VMH, KEGG or MetaCyc, so a group may be only a fragment of its pathway.

- 5,10-Methylenetetrahydrofolate + NADP+ <=> 5,10-Methenyltetrahydrofolate + NADPH in the cytosol. methylenetetrahydrofolate dehydrogenase (NADP) (EC 1.5.1.5), encoded by MTHFD1.
- H2O + 5,10-Methenyltetrahydrofolate <=> 10-Formyltetrahydrofolate + H+ in the cytosol. methenyltetrahydrofolate cyclohydrolase (EC 1.5.1.15, 3.5.4.9), encoded by MTHFD1 or MTHFD2L or MTHFD2P1.
- 10-Formyltetrahydrofolate + H2O + NADP+ => CO2 + H+ + NADPH + 5,6,7,8-Tetrahydrofolate in the cytosol. formyltetrahydrofolate dehydrogenase (EC 1.5.1.6), encoded by ALDH1L1.
- 5,10-Methylenetetrahydrofolate + NAD+ => 5,10-Methenyltetrahydrofolate + NADH in the mitochondrion. methylenetetrahydrofolate dehydrogenase (NAD), mitochondrial (EC 1.5.1.15), encoded by MTHFD2.
- H2O + 5,10-Methenyltetrahydrofolate <=> 10-Formyltetrahydrofolate + H+ in the mitochondrion. methenyltetrahydrifikate cyclohydrolase, mitochondrial (EC 1.5.1.15, 3.5.4.9), encoded by MTHFD1L or MTHFD2.